Exchange/demand reaction in Streptococcus pneumoniae JJA
Subsystem of AGORA2 Streptococcus pneumoniae JJA, a genome-scale metabolic model of Streptococcus pneumoniae JJA, version 2.01. It holds 159 reactions and 111 genes.

1. Demand for ATP, Cytosolic (DM_atp_c_)
   ATP + H2O -> ADP + H+ + phosphate  (cytosol)
   MetaNetX MNXR892

2. DNA replication (dreplication)
   -> DNA replication  (cytosol)
   Genes: SPJ_RS03945 and SPJ_RS00010 and SPJ_RS03935 and SPJ_RS00005 and SPJ_RS08855 and SPJ_RS04170 and SPJ_RS08110 and SPJ_RS05255 and SPJ_RS03505 and unknown gene and SPJ_RS08850 and SPJ_RS05775 and SPJ_RS07975 and SPJ_RS04015 and SPJ_RS05130 and SPJ_RS05275 and SPJ_RS03745 and SPJ_RS04380 and SPJ_RS05050 and SPJ_RS05645 and unknown gene and SPJ_RS05855 and (SPJ_RS09350 or SPJ_RS07155)

3. Protein biosynthesis (pbiosynthesis)
   -> Protein biosynthesis  (cytosol)
   Genes: SPJ_RS01405 and SPJ_RS07160 and SPJ_RS02130 and SPJ_RS08105 and SPJ_RS10600 and SPJ_RS02695 and SPJ_RS01150 and SPJ_RS06225 and SPJ_RS03550 and SPJ_RS01410 and SPJ_RS01225 and SPJ_RS02135 and SPJ_RS01175 and SPJ_RS01135 and SPJ_RS01220 and SPJ_RS01100 and SPJ_RS01110 and SPJ_RS01165 and SPJ_RS07165 and SPJ_RS02740 and SPJ_RS02915 and SPJ_RS06815 and SPJ_RS10520 and SPJ_RS04515 and SPJ_RS02660 and (SPJ_RS10010 or SPJ_RS04575 or SPJ_RS10715) and SPJ_RS06520 and SPJ_RS01200 and SPJ_RS11095 and SPJ_RS02685 and SPJ_RS04510 and SPJ_RS03270 and SPJ_RS10375 and SPJ_RS10420 and SPJ_RS00545 and SPJ_RS03860 and SPJ_RS01190 and SPJ_RS11165 and SPJ_RS06370 and SPJ_RS03640 and SPJ_RS01335 and SPJ_RS01535 and SPJ_RS01120 and SPJ_RS10710 and SPJ_RS01125 and SPJ_RS06040 and SPJ_RS06010 and SPJ_RS01180 and SPJ_RS02025 and SPJ_RS07705 and SPJ_RS07525 and SPJ_RS01140 and SPJ_RS01185 and SPJ_RS05230 and SPJ_RS01170 and SPJ_RS00055 and SPJ_RS01115 and SPJ_RS01155 and SPJ_RS07150 and SPJ_RS07545 and SPJ_RS01530 and SPJ_RS06230 and SPJ_RS01230 and SPJ_RS02150 and SPJ_RS01160 and SPJ_RS09855 and SPJ_RS02125 and SPJ_RS10640 and SPJ_RS11040 and SPJ_RS01145 and SPJ_RS05220 and SPJ_RS01195 and SPJ_RS06810 and unknown gene and SPJ_RS01130 and SPJ_RS01240 and SPJ_RS01105

4. RNA transcription (rtranscription)
   -> RNA transcription  (cytosol)
   Genes: unknown gene and SPJ_RS05780 and SPJ_RS07245 and SPJ_RS03570 and SPJ_RS05680 and SPJ_RS01235 and unknown gene and SPJ_RS02585 and SPJ_RS05055 and SPJ_RS09690 and SPJ_RS10165 and SPJ_RS09685 and SPJ_RS05675

Boundary reactions, cytosol, leaves the system: 5-deoxyribose; 5-Methylthio-D-ribose; Hydroquinone; Sodium; Ubiquinol-8; teichuronic acid (GlcA + GalNac, 45 repeating unit).

Boundary reactions, cytosol, both ways: 4,5-dihydroxy-2,3-pentanedione; Produced biomass; Peptidoglycan polymer (n-1 subunits).

Boundary reactions, extracellular space, both ways: meso-2,6-Diaminoheptanedioate; 4-Aminobenzoate; 4-Amino-5-hydroxymethyl-2-methylpyrimidine; 7-Aminoclonazepam; Tyr-194 of apo-glycogenin protein (primer for glycogen synthesis); Acetate; Acetaldehyde; N-acetyl-D-glucosamine; N-acetylneuraminate; Adenine; Adenosylcobalamin; L-alanine; L-alanyl-L-aspartate; L-alanyl-L-glutamine; L-alanyl-L-glutamate; L-alanylglycine; L-alanyl-L-histidine; L-alanyl-L-leucine; L-alanyl-L-threonine; 7-Amino Nitrozepam; L-arabinose; Arbutin; L-arginine; L-asparagine; L-aspartate; Biotin; calcium(2+); Cadmium; cellobiose; L-cysteinylglycine; Chloramphenicol; Chloride; Carbon dioxide; Co2+; Cu2+; L-cysteine; Clonazepam; Gemcitabine; 2,2-Difluorodeoxyuridine; Dephospho-CoA; Ethanol; formaldehyde; Fe2+; Fe3+; Folate; Formate; D-Fructose; Fumarate; D-Galactose; galactitol; D-Glucosamine; glycolaldehyde; D-glucose; D-glucuronate; L-glutamine; L-glutamate; Glycine; Glycyl-L-asparagine; Glycyl-L-aspartate; glycine betaine; Glycerol; Gly-Cys; Glycyl-L-glutamine; Glycyl-L-glutamate; glycogen, structure 2 (glycogenin-1,6-{7[1,4-Glc], 4[1,4-Glc]}); glycogen, structure 4 (glycogenin-1,6-{2[1,4-Glc], [1,4-Glc]}); glycogen, structure 5 (glycogenin-2[1,4-Glc]); Glycylleucine; Glycyl-L-methionine; Glycylphenylalanine; Glycylproline; Glycyl-L-tyrosine; proton; Water; Hydrogen sulfide; hyaluronan; hyaluronan degradation product 1; hyaluronan biosynthesis, precursor 1; Hg2+; L-histidine; Hypoxanthine; L-isoleucine; Chicory inulin; potassium; Kestose (2 fru, 1 glc inulin-type fructo-oligosaccharide); Kestopentaose (4 fru, 1 glc inulin-type fructo-oligosaccharide); Kestotetraose (3 fru, 1 glc inulin-type fructo-oligosaccharide); L-lactate; Lactulose; Lactose; L-leucine; L-lysine; Maltose; Maltohexaose; maltotriose; D-Mannose; mannotriose (beta-1,4); D-Methionine; L-methionine; L-methionyl-L-alanine; L-methionine-R-sulfoxide; L-Methionine Sulfoxide; magnesium; Mn2+; D-Mannitol; Menaquinone 7; Sodium; Nicotinate; Nicotinamide; Nitrosochloramphenicol; Ammonium; NMN; Nitrate; Nitrazepam, Benzalin, Neozepam; O2; Ornithine; Lead; L-phenylalanine; Protoheme; hydrogenphosphate; (R)-Pantothenate; L-proline; Putrescine; Pyridoxine; Ubiquinone-8; Raffinose; Riboflavin; Salicin; D-glucitol; sulfate; Spermidine; Stachyose; Succinate; Sucrose; Thiamin; L-threonine; trimethylamine; Trimethylamine N-oxide; Trehalose; L-tryptophan; L-tyrosine; uracil; L-valine; Xanthine; aldehydo-D-xylose; Zinc.